blankName (saracardoso/Metabolic_Models): Beta oxidation of unsaturated fatty acids (n-9) (peroxisomal)
Organism: Homo sapiens
38 reactions and 9 genes.

1. MAR03326, EC 1.3.3.6
   hexacosenoyl-CoA + O2 => H2O2 + trans,cis-2,17-hexacosadienoyl-CoA  (peroxisome)
   Genes: ACOX3 or ACOX1

2. MAR03327, EC 4.2.1.17
   H2O + trans,cis-2,17-hexacosadienoyl-CoA => 3(S)-hydroxy-hexacosenoyl-CoA  (peroxisome)
   Genes: HADHA and EHHADH and ECI1 and ECI2

3. MAR03328, EC 1.1.1.35, 1.1.1.211
   3(S)-hydroxy-hexacosenoyl-CoA + NAD+ => 3-oxo-hexacosenoyl-CoA + H+ + NADH  (peroxisome)
   Genes: ACAA1 and EHHADH and HSD17B4

4. MAR03329, EC 2.3.1.16
   3-oxo-hexacosenoyl-CoA + CoA => (15Z)-tetracosenoyl-CoA + acetyl-CoA  (peroxisome)
   Genes: ACAA1 and MYO5B

5. MAR03330, EC 1.3.3.6
   (15Z)-tetracosenoyl-CoA + O2 => H2O2 + trans,cis-2,15-tetracosadienoyl-CoA  (peroxisome)
   Genes: ACOX3 or ACOX1

6. MAR03331, EC 4.2.1.17
   H2O + trans,cis-2,15-tetracosadienoyl-CoA => 3(S)-hydroxy-cis-15-tetracosaenoyl-CoA  (peroxisome)
   Genes: HADHA and EHHADH and ECI1 and ECI2

7. MAR03332, EC 1.1.1.35, 1.1.1.211
   3(S)-hydroxy-cis-15-tetracosaenoyl-CoA + NAD+ => 3-oxo-cis-15-tetracosaenoyl-CoA + H+ + NADH  (peroxisome)
   Genes: ACAA1 and EHHADH and HSD17B4

8. MAR03333, EC 2.3.1.16
   3-oxo-cis-15-tetracosaenoyl-CoA + CoA => (13Z)-docosenoyl-CoA + acetyl-CoA  (peroxisome)
   Genes: ACAA1 and MYO5B

9. MAR03334, EC 1.3.3.6
   (13Z)-docosenoyl-CoA + O2 => H2O2 + trans,cis-2,13-docosadienoyl-CoA  (peroxisome)
   Genes: ACOX3 or ACOX1

10. MAR03335, EC 4.2.1.17
   H2O + trans,cis-2,13-docosadienoyl-CoA => 3(S)-hydroxy-13-cis-docosenoyl-CoA  (peroxisome)
   Genes: HADHA and EHHADH and ECI1 and ECI2

11. MAR03336, EC 1.1.1.35, 1.1.1.211
   3(S)-hydroxy-13-cis-docosenoyl-CoA + NAD+ => 3-oxo-13cis-docosenoyl-CoA + H+ + NADH  (peroxisome)
   Genes: ACAA1 and EHHADH and HSD17B4

12. MAR03337, EC 2.3.1.16
   3-oxo-13cis-docosenoyl-CoA + CoA => (11Z)-eicosenoyl-CoA + acetyl-CoA  (peroxisome)
   Genes: ACAA1 and MYO5B

13. MAR03338, EC 1.3.3.6
   (11Z)-eicosenoyl-CoA + O2 => H2O2 + trans,cis-2,11-eicosadienoyl-CoA  (peroxisome)
   Genes: ACOX3 or ACOX1

14. MAR03339, EC 4.2.1.17
   H2O + trans,cis-2,11-eicosadienoyl-CoA => 3(S)-hydroxy-11-cis-eicosenoyl-CoA  (peroxisome)
   Genes: HADHA and EHHADH and ECI1 and ECI2

15. MAR03340, EC 1.1.1.35, 1.1.1.211
   3(S)-hydroxy-11-cis-eicosenoyl-CoA + NAD+ => 3-oxo-11-cis-eicosenoyl-CoA + H+ + NADH  (peroxisome)
   Genes: ACAA1 and EHHADH and HSD17B4

16. MAR03341, EC 2.3.1.16
   3-oxo-11-cis-eicosenoyl-CoA + CoA => acetyl-CoA + oleoyl-CoA  (peroxisome)
   Genes: ACAA1 and MYO5B

17. MAR03342, EC 1.3.3.6
   O2 + oleoyl-CoA => H2O2 + trans,cis-octadeca-2,9-dienoyl-CoA  (peroxisome)
   Genes: ACOX3 or ACOX1

18. MAR03343, EC 4.2.1.17
   H2O + trans,cis-octadeca-2,9-dienoyl-CoA => (S)-3-hydroxyoleyleoyl-CoA  (peroxisome)
   Genes: HADHA and EHHADH and ECI1 and ECI2

19. MAR03344, EC 1.1.1.35, 1.1.1.211
   (S)-3-hydroxyoleyleoyl-CoA + NAD+ => 3-oxooleoyl-CoA + H+ + NADH  (peroxisome)
   Genes: ACAA1 and EHHADH and HSD17B4

20. MAR03345, EC 2.3.1.16
   3-oxooleoyl-CoA + CoA => 7-hexadecenoyl-CoA + acetyl-CoA  (peroxisome)
   Genes: ACAA1 and MYO5B

21. MAR03346, EC 1.3.3.6
   7-hexadecenoyl-CoA + O2 => H2O2 + trans,cis-hexadeca-2,7-dienoyl-CoA  (peroxisome)
   Genes: ACOX3 or ACOX1
   Evidence: PMID 1047780, 8973539, 11135616

22. MAR03347, EC 4.2.1.17
   H2O + trans,cis-hexadeca-2,7-dienoyl-CoA => (S)-3-hydroxy-7-hexadecenoyl-CoA  (peroxisome)
   Genes: HADHA and EHHADH and ECI1 and ECI2
   Evidence: PMID 9920399, 10407780, 9568246, 7923814

23. MAR03348, EC 1.1.1.35, 1.1.1.211
   (S)-3-hydroxy-7-hexadecenoyl-CoA + NAD+ => 3-oxo-7-hexadecenoyl-CoA + H+ + NADH  (peroxisome)
   Genes: ACAA1 and EHHADH and HSD17B4
   Evidence: PMID 7923814, 8319713, 11427448, 9920399

24. MAR03349, EC 2.3.1.16
   3-oxo-7-hexadecenoyl-CoA + CoA => 5-tetradecenoyl-CoA + acetyl-CoA  (peroxisome)
   Genes: ACAA1 and MYO5B
   Evidence: PMID 7923814, 9920399, 9568246

25. MAR03350, EC 1.3.3.6
   5-tetradecenoyl-CoA + O2 => H2O2 + trans,cis-myristo-2,5-dienoyl-CoA  (peroxisome)
   Genes: ACOX3 or ACOX1
   Evidence: PMID 1047780, 8973539, 11135616

26. MAR03351, EC 4.2.1.17
   H2O + trans,cis-myristo-2,5-dienoyl-CoA => cis-(3S)-hydroxytetradec-5-enoyl-CoA  (peroxisome)
   Genes: HADHA and EHHADH and ECI1 and ECI2
   Evidence: PMID 9568246, 7923814, 9920399, 10407780

27. MAR03352, EC 1.1.1.35, 1.1.1.211
   cis-(3S)-hydroxytetradec-5-enoyl-CoA + NAD+ => 3-oxomyrist-5-enoyl-CoA + H+ + NADH  (peroxisome)
   Genes: ACAA1 and EHHADH and HSD17B4
   Evidence: PMID 8319713, 11427448, 9920399, 7923814

28. MAR03353, EC 2.3.1.16
   3-oxomyrist-5-enoyl-CoA + CoA => (3Z)-dodecenoyl-CoA + acetyl-CoA  (peroxisome)
   Genes: ACAA1 and MYO5B
   Evidence: PMID 9920399, 9568246, 7923814

29. MAR03355, EC 5.3.3.8
   (2E)-dodecenoyl-CoA <=> (3Z)-dodecenoyl-CoA  (peroxisome)
   Genes: HADHA and EHHADH and ECI1 and ECI2
   Evidence: PMID 8486162

30. MAR03364, EC 1.3.3.6
   O2 + palmitoleoyl-CoA => H2O2 + trans,cis-hexadeca-2,9-dienoyl-CoA  (peroxisome)
   Genes: ACOX3 or ACOX1
   Evidence: PMID 1047780, 8973539, 11135616

31. MAR03365, EC 4.2.1.17
   H2O + trans,cis-hexadeca-2,9-dienoyl-CoA => (S)-3-hydroxypalmitoleoyl-CoA  (peroxisome)
   Genes: HADHA and EHHADH and ECI1 and ECI2
   Evidence: PMID 9920399, 10407780, 9568246, 7923814

32. MAR03367, EC 1.1.1.35, 1.1.1.211
   (S)-3-hydroxypalmitoleoyl-CoA + NAD+ => 3-oxopalmitoleoyl-CoA + H+ + NADH  (peroxisome)
   Genes: ACAA1 and EHHADH and HSD17B4
   Evidence: PMID 7923814, 8319713, 11427448, 9920399

33. MAR03368, EC 2.3.1.16
   3-oxopalmitoleoyl-CoA + CoA => (7Z)-tetradecenoyl-CoA + acetyl-CoA  (peroxisome)
   Genes: ACAA1 and MYO5B
   Evidence: PMID 7923814, 9920399, 9568246

34. MAR03369, EC 1.3.3.6
   (7Z)-tetradecenoyl-CoA + O2 => H2O2 + trans,cis-myristo-2,7-dienoyl-CoA  (peroxisome)
   Genes: ACOX3 or ACOX1
   Evidence: PMID 1047780, 8973539, 11135616

35. MAR03370, EC 4.2.1.17
   H2O + trans,cis-myristo-2,7-dienoyl-CoA => cis-(3S)-hydroxytetradec-7-enoyl-CoA  (peroxisome)
   Genes: HADHA and EHHADH and ECI1 and ECI2
   Evidence: PMID 9568246, 7923814, 9920399, 10407780

36. MAR03372, EC 1.1.1.35, 1.1.1.211
   cis-(3S)-hydroxytetradec-7-enoyl-CoA + NAD+ => 3-oxomyrist-7-enoyl-CoA + H+ + NADH  (peroxisome)
   Genes: ACAA1 and EHHADH and HSD17B4
   Evidence: PMID 8319713, 11427448, 9920399, 7923814

37. MAR03373, EC 2.3.1.16
   3-oxomyrist-7-enoyl-CoA + CoA => (5Z)-dodecenoyl-CoA + acetyl-CoA  (peroxisome)
   Genes: ACAA1 and MYO5B
   Evidence: PMID 9920399, 9568246, 7923814

38. MAR03375, EC 5.3.3.8
   (2E)-dodecenoyl-CoA <=> (5Z)-dodecenoyl-CoA  (peroxisome)
   Genes: HADHA and EHHADH and ECI1 and ECI2